One subsystem of Generic genome-scale metabolic model of Homo sapiens (QuantitativeBiology/ai-hackathon-humangem), a genome-scale metabolic model of Homo sapiens: 18 reactions and 13 genes.

- FAD + linoleoyl-CoA => FADH2 + trans,cis,cis-2,9,12-octadecatrienoyl-CoA in the mitochondria. medium-chain acyl-CoA dehydrogenase (linoleoyl-CoA) (EC 1.3.8.7, 1.3.8.8, 1.3.8.9, 1.3.99.-), encoded by ACADVL or ACADL or ACADM or ACAD9. PMID 8973539, 10407780, 11356167. Harpers illustrated Biochemistry (2009) 28th edition page 242, ISBN:9781282335806
- H2O + trans,cis,cis-2,9,12-octadecatrienoyl-CoA => (3S)-3-hydroxylinoleoyl-CoA in the mitochondria. hydroxyacyl-CoA dehydrogenase trifunctional multienzyme complex (EC 4.2.1.17), encoded by HADHA. PMID 9920399, 10407780, 7923814, 9568246. Harpers illustrated Biochemistry (2009) 28th edition page 242, ISBN:9781282335806
- (3S)-3-hydroxylinoleoyl-CoA + NAD+ => 3-oxolinoleoyl-CoA + H+ + NADH in the mitochondria. 3-hydroxyacyl-CoA dehydrogenase ((3S)-3-hydroxylinoleoyl-CoA) (EC 1.1.1.35, 1.1.1.211), encoded by HSD17B10 and HADHA and HADH. PMID 7846063. Harpers illustrated Biochemistry (2009) 28th edition page 242, ISBN:9781282335806
- 3-oxolinoleoyl-CoA + CoA => acetyl-CoA + cis,cis-palmito-7,10-dienoyl-CoA in the mitochondria. acetyl-CoA C-acyltransferase (3-oxolinoleoyl-CoA) (EC 2.3.1.16, 1.1.1.211), encoded by HADHA and HADHB and ACAA2. PMID 10407780, 9920399, 7923814, 9568246. Harpers illustrated Biochemistry (2009) 28th edition page 242, ISBN:9781282335806
- cis,cis-palmito-7,10-dienoyl-CoA + FAD => FADH2 + trans,cis,cis-2,7,10-hexadecatrienoyl-CoA in the mitochondria. medium-chain acyl-CoA dehydrogenase (cis,cis-palmito-7,10-dienoyl-CoA) (EC 1.3.8.7, 1.3.8.8, 1.3.8.9, 1.3.99.-), encoded by ACADVL or ACADL or ACADM or ACAD9. PMID 8973539, 10407780, 11356167. MetaNetX MNXR162456.
- H2O + trans,cis,cis-2,7,10-hexadecatrienoyl-CoA => (3S)-3-hydroxy-cis,cis-palmito-7,10-dienoyl-CoA in the mitochondria. hydroxyacyl-CoA dehydrogenase trifunctional multienzyme complex (EC 4.2.1.17), encoded by HADHA. PMID 9920399, 9568246, 7923814, 10407780, 7775433, 10407780. MetaNetX MNXR162460.
- (3S)-3-hydroxy-cis,cis-palmito-7,10-dienoyl-CoA + NAD+ => 3-oxo-cis,cis-7,10-hexadecadienoyl-CoA + H+ + NADH in the mitochondria. 3-hydroxyacyl-CoA dehydrogenase (EC 1.1.1.35, 1.1.1.211), encoded by HSD17B10 and HADHA and HADH. PMID 10407780, 7775433. MetaNetX MNXR103515.
- 3-oxo-cis,cis-7,10-hexadecadienoyl-CoA + CoA => acetyl-CoA + (5Z,8Z)-tetradecadienoyl-CoA in the mitochondria. acetyl-CoA C-acyltransferase (3-oxo-cis,cis-7,10-hexadecadienoyl-CoA) (EC 2.3.1.16, 1.1.1.211), encoded by HADHA and HADHB and ACAA2. PMID 10407780, 9568246, 7923814, 9920399, 7775433, 10407780.
- (5Z,8Z)-tetradecadienoyl-CoA + FAD => FADH2 + trans-2-cis,cis-5,8-tetradecatrienoyl-CoA in the mitochondria. medium-chain acyl-CoA dehydrogenase (cis,cis-myristo-5,8-dienoyl-CoA) (EC 1.3.8.7, 1.3.8.8, 1.3.8.9, 1.3.99.-), encoded by ACADVL or ACADL or ACADM or ACAD9. PMID 8973539, 10407780, 11356167.
- H2O + trans-2-cis,cis-5,8-tetradecatrienoyl-CoA => 3(S)-hydroxy-(5Z,8Z)-tetradecadienoyl-CoA in the mitochondria. hydroxyacyl-CoA dehydrogenase trifunctional multienzyme complex (EC 4.2.1.17), encoded by HADHA. MetaNetX MNXR162459.
- 3(S)-hydroxy-(5Z,8Z)-tetradecadienoyl-CoA + NAD+ => 3-oxo-cis,cis-5,8-tetradecadienoyl-CoA + H+ + NADH in the mitochondria. 3-hydroxyacyl-CoA dehydrogenase (3(S)-hydroxy-(5Z,8Z)-tetradecadienoyl-CoA) (EC 1.1.1.35, 1.1.1.211), encoded by HSD17B10 and HADHA and HADH. MetaNetX MNXR103516.
- 3-oxo-cis,cis-5,8-tetradecadienoyl-CoA + CoA => acetyl-CoA + cis,cis-3,6-dodecadienoyl-CoA in the mitochondria. acetyl-CoA C-acyltransferase (3-oxo-cis,cis-5,8-tetradecadienoyl-CoA) (EC 2.3.1.16, 1.1.1.211), encoded by HADHA and HADHB and ACAA2. MetaNetX MNXR162464.
- cis,cis-3,6-dodecadienoyl-CoA => trans,cis-lauro-2,6-dienoyl-CoA in the mitochondria. cis,cis-3,6-Dodecadienoyl-CoA delta3-cis-delta2-trans-isomerase (EC 5.3.3.8, 5.3.3.-), encoded by ECH1 or ECI1 or ECI2. PMID 10407780. KEGG R04756; MetaNetX MNXR189175.
- H2O + trans,cis-lauro-2,6-dienoyl-CoA => (3S)-3-hydroxydodec-cis-6-enoyl-CoA in the mitochondria. enoyl-CoA hydratase (trans,cis-lauro-2,6-dienoyl-CoA) (EC 4.2.1.17), encoded by HADHA or ECHS1. PMID 9920399, 10407780, 7923814, 9568246. MetaNetX MNXR162458.
- (3S)-3-hydroxydodec-cis-6-enoyl-CoA + NAD+ => 3-oxolaur-6-cis-enoyl-CoA + H+ + NADH in the mitochondria. 3-hydroxyacyl-CoA dehydrogenase ((3S)-3-hydroxydodec-cis-6-enoyl-CoA) (EC 1.1.1.35, 1.1.1.211), encoded by HSD17B10 and HADHA and HADH. MetaNetX MNXR103517.
- 3-oxolaur-6-cis-enoyl-CoA + CoA => 4-cis-decenoyl-CoA + acetyl-CoA in the mitochondria. acetyl-CoA C-acyltransferase (3-oxolaur-6-cis-enoyl-CoA) (EC 2.3.1.16, 1.1.1.211), encoded by HADHA and HADHB and ACAA2. PMID 7923814, 9920399, 10407780, 9568246.
- 4-cis-decenoyl-CoA + FAD => FADH2 + 2-trans-4-cis-decadienoyl-CoA in the mitochondria. medium-chain acyl-CoA dehydrogenase (4-cis-decenoyl-CoA) (EC 1.3.8.7, 1.3.8.8, 1.3.8.9, 1.3.99.-), encoded by ACADVL or ACADL or ACADM or ACAD9. PMID 8973539, 10407780, 11356167.
- (2E)-decenoyl-CoA <=> trans-3-decenoyl-CoA in the mitochondria. Delta(3)-Delta(2)-enoyl-CoA isomerase ((2E)-decenoyl-CoA) (EC 5.3.3.8), encoded by ECI1 or ECI2. PMID 11356164, 7775433. Rhea 45753, 45752; MetaNetX MNXR151253.

Genes: ACADVL, ACADL, ACADM, ACAD9, HADHA, HSD17B10, HADH, HADHB, ACAA2, ECH1, ECI1, ECI2, ECHS1

Subsystem: Beta oxidation of di-unsaturated fatty acids (n-6) (mitochondrial)